Urea cycle in Acinetobacter baumannii NIPH 201
Subsystem of AGORA2 Acinetobacter baumannii NIPH 201, a genome-scale metabolic model of Acinetobacter baumannii NIPH 201, version 2.01. It holds 7 reactions and 9 genes.

reaction | equation | compartment | EC | gene rule | PMID
ACGS: N-acetylglutamate synthase | Acetyl-CoA + L-glutamate => N-acetyl-L-glutamate(2-) + Coenzyme A + proton | cytosol | 2.3.1.1 | 1217630.3.2156_1.peg or 1217630.3.3032_19.peg or 1217630.3.3682_1.peg | -
ACODAr: Acetylornithine deacetylase, reversible | N(2)-acetyl-L-ornithine + Water <=> Acetate + Ornithine | cytosol | 3.5.1.14, 3.5.1.16 | 1217630.3.1583.peg or 1217630.3.214_14.peg or 1217630.3.2590_10.peg or 1217630.3.362_10.peg | -
OCBT: ornithine carbamoyltransferase | Carbamoyl phosphate + Ornithine <=> L-citrulline + proton + hydrogenphosphate | cytosol | 2.1.3.3 | 1217630.3.1532_21.peg | -
ORNDC: Ornithine Decarboxylase | proton + Ornithine => Carbon dioxide + Putrescine | cytosol | 4.1.1.17 | - | -
SPMS: Spermidine Synthase | S-Adenosylmethioninamine + Putrescine => 5-Methylthioadenosine + proton + Spermidine | cytosol | 2.5.1.16 | - | -
AGPR: N-acetyl-g-glutamyl-phosphate reductase | 2-acetamido-5-oxopentanoate + Nicotinamide adenine dinucleotide phosphate + hydrogenphosphate <=> N-acetyl-L-gamma-glutamyl phosphate(3-) + proton + Nicotinamide adenine dinucleotide phosphate - reduced | cytosol | 1.2.1.38 | 1217630.3.2826.peg | -
G5SADs: L-Glutamate 5-Semialdehyde Dehydratase (Spontaneous) | L-Glutamate 5-semialdehyde => 1-Pyrroline-5-carboxylate + Water + proton | cytosol | - | - | -